One subsystem of ecModel (SysBioChalmers/EnzymeConstrained_humanModels), a genome-scale metabolic model of Homo sapiens: 74 reactions and 15 genes (part 2 of 2).

reaction | equation | compartment | EC | gene rule | PMID
(No8) | 1.7806e-06 prot_O60911 [extracellular] + pmet_HMR_5274 [lysosome] -> 203 ADP [lysosome] + 30 alanine [lysosome] + 9 arginine [lysosome] + 21 asparagine [lysosome] + 25 aspartate [lysosome] + 12 cysteine [lysosome] + 25 glutamate [lysosome] + 17 glutamine [lysosome] + 31 glycine [lysosome] + 13 histidine [lysosome] + 18 isoleucine [lysosome] + 31 leucine [lysosome] + 35 lysine [lysosome] + 5 methionine [lysosome] + 8 phenylalanine [lysosome] + 203 Pi [lysosome] + 21 proline [lysosome] + 18 serine [lysosome] + 22 threonine [lysosome] + 8 tryptophan [lysosome] + 21 tyrosine [lysosome] + 36 valine [lysosome] | several | - | CTSV | -
(No9) | 6.3131e-06 prot_P25774 [extracellular] + pmet_HMR_5274 [lysosome] -> 203 ADP [lysosome] + 30 alanine [lysosome] + 9 arginine [lysosome] + 21 asparagine [lysosome] + 25 aspartate [lysosome] + 12 cysteine [lysosome] + 25 glutamate [lysosome] + 17 glutamine [lysosome] + 31 glycine [lysosome] + 13 histidine [lysosome] + 18 isoleucine [lysosome] + 31 leucine [lysosome] + 35 lysine [lysosome] + 5 methionine [lysosome] + 8 phenylalanine [lysosome] + 203 Pi [lysosome] + 21 proline [lysosome] + 18 serine [lysosome] + 22 threonine [lysosome] + 8 tryptophan [lysosome] + 21 tyrosine [lysosome] + 36 valine [lysosome] | several | - | CTSS | -
(No10) | 7.6313e-07 prot_P07858 [extracellular] + pmet_HMR_5274 [lysosome] -> 203 ADP [lysosome] + 30 alanine [lysosome] + 9 arginine [lysosome] + 21 asparagine [lysosome] + 25 aspartate [lysosome] + 12 cysteine [lysosome] + 25 glutamate [lysosome] + 17 glutamine [lysosome] + 31 glycine [lysosome] + 13 histidine [lysosome] + 18 isoleucine [lysosome] + 31 leucine [lysosome] + 35 lysine [lysosome] + 5 methionine [lysosome] + 8 phenylalanine [lysosome] + 203 Pi [lysosome] + 21 proline [lysosome] + 18 serine [lysosome] + 22 threonine [lysosome] + 8 tryptophan [lysosome] + 21 tyrosine [lysosome] + 36 valine [lysosome] | several | - | CTSB | -
(No11) | 6.6677e-06 prot_O14773 [extracellular] + pmet_HMR_5274 [lysosome] -> 203 ADP [lysosome] + 30 alanine [lysosome] + 9 arginine [lysosome] + 21 asparagine [lysosome] + 25 aspartate [lysosome] + 12 cysteine [lysosome] + 25 glutamate [lysosome] + 17 glutamine [lysosome] + 31 glycine [lysosome] + 13 histidine [lysosome] + 18 isoleucine [lysosome] + 31 leucine [lysosome] + 35 lysine [lysosome] + 5 methionine [lysosome] + 8 phenylalanine [lysosome] + 203 Pi [lysosome] + 21 proline [lysosome] + 18 serine [lysosome] + 22 threonine [lysosome] + 8 tryptophan [lysosome] + 21 tyrosine [lysosome] + 36 valine [lysosome] | several | - | TPP1 | -
(No12) | 9.5785e-05 prot_Q9UBX1 [extracellular] + pmet_HMR_5274 [lysosome] -> 203 ADP [lysosome] + 30 alanine [lysosome] + 9 arginine [lysosome] + 21 asparagine [lysosome] + 25 aspartate [lysosome] + 12 cysteine [lysosome] + 25 glutamate [lysosome] + 17 glutamine [lysosome] + 31 glycine [lysosome] + 13 histidine [lysosome] + 18 isoleucine [lysosome] + 31 leucine [lysosome] + 35 lysine [lysosome] + 5 methionine [lysosome] + 8 phenylalanine [lysosome] + 203 Pi [lysosome] + 21 proline [lysosome] + 18 serine [lysosome] + 22 threonine [lysosome] + 8 tryptophan [lysosome] + 21 tyrosine [lysosome] + 36 valine [lysosome] | several | - | CTSF | -
(No13) | 7.6313e-07 prot_P43234 [extracellular] + pmet_HMR_5274 [lysosome] -> 203 ADP [lysosome] + 30 alanine [lysosome] + 9 arginine [lysosome] + 21 asparagine [lysosome] + 25 aspartate [lysosome] + 12 cysteine [lysosome] + 25 glutamate [lysosome] + 17 glutamine [lysosome] + 31 glycine [lysosome] + 13 histidine [lysosome] + 18 isoleucine [lysosome] + 31 leucine [lysosome] + 35 lysine [lysosome] + 5 methionine [lysosome] + 8 phenylalanine [lysosome] + 203 Pi [lysosome] + 21 proline [lysosome] + 18 serine [lysosome] + 22 threonine [lysosome] + 8 tryptophan [lysosome] + 21 tyrosine [lysosome] + 36 valine [lysosome] | several | - | CTSO | -
(arm) | apoE + 158 ATP + 158 H2O -> pmet_HMR_5282 | lysosome | - | CTSA or LGMN or CTSZ or CTSH or CTSC or CTSD or CTSL or CTSV or CTSS or CTSB or TPP1 or CTSF or CTSO | -
(No1) | 1.5632e-07 prot_P10619 [extracellular] + pmet_HMR_5282 [lysosome] -> 158 ADP [lysosome] + 39 alanine [lysosome] + 34 arginine [lysosome] + asparagine [lysosome] + 11 aspartate [lysosome] + 2 cysteine [lysosome] + 40 glutamate [lysosome] + 32 glutamine [lysosome] + 18 glycine [lysosome] + 2 histidine [lysosome] + 2 isoleucine [lysosome] + 41 leucine [lysosome] + 13 lysine [lysosome] + 8 methionine [lysosome] + 4 phenylalanine [lysosome] + 158 Pi [lysosome] + 8 proline [lysosome] + 14 serine [lysosome] + 12 threonine [lysosome] + 8 tryptophan [lysosome] + 4 tyrosine [lysosome] + 24 valine [lysosome] | several | - | CTSA | -
(No2) | 6.0386e-06 prot_Q99538 [extracellular] + pmet_HMR_5282 [lysosome] -> 158 ADP [lysosome] + 39 alanine [lysosome] + 34 arginine [lysosome] + asparagine [lysosome] + 11 aspartate [lysosome] + 2 cysteine [lysosome] + 40 glutamate [lysosome] + 32 glutamine [lysosome] + 18 glycine [lysosome] + 2 histidine [lysosome] + 2 isoleucine [lysosome] + 41 leucine [lysosome] + 13 lysine [lysosome] + 8 methionine [lysosome] + 4 phenylalanine [lysosome] + 158 Pi [lysosome] + 8 proline [lysosome] + 14 serine [lysosome] + 12 threonine [lysosome] + 8 tryptophan [lysosome] + 4 tyrosine [lysosome] + 24 valine [lysosome] | several | - | LGMN | -
(No3) | 4.5687e-05 prot_Q9UBR2 [extracellular] + pmet_HMR_5282 [lysosome] -> 158 ADP [lysosome] + 39 alanine [lysosome] + 34 arginine [lysosome] + asparagine [lysosome] + 11 aspartate [lysosome] + 2 cysteine [lysosome] + 40 glutamate [lysosome] + 32 glutamine [lysosome] + 18 glycine [lysosome] + 2 histidine [lysosome] + 2 isoleucine [lysosome] + 41 leucine [lysosome] + 13 lysine [lysosome] + 8 methionine [lysosome] + 4 phenylalanine [lysosome] + 158 Pi [lysosome] + 8 proline [lysosome] + 14 serine [lysosome] + 12 threonine [lysosome] + 8 tryptophan [lysosome] + 4 tyrosine [lysosome] + 24 valine [lysosome] | several | - | CTSZ | -
(No4) | 0.00010979 prot_P09668 [extracellular] + pmet_HMR_5282 [lysosome] -> 158 ADP [lysosome] + 39 alanine [lysosome] + 34 arginine [lysosome] + asparagine [lysosome] + 11 aspartate [lysosome] + 2 cysteine [lysosome] + 40 glutamate [lysosome] + 32 glutamine [lysosome] + 18 glycine [lysosome] + 2 histidine [lysosome] + 2 isoleucine [lysosome] + 41 leucine [lysosome] + 13 lysine [lysosome] + 8 methionine [lysosome] + 4 phenylalanine [lysosome] + 158 Pi [lysosome] + 8 proline [lysosome] + 14 serine [lysosome] + 12 threonine [lysosome] + 8 tryptophan [lysosome] + 4 tyrosine [lysosome] + 24 valine [lysosome] | several | - | CTSH | -
(No5) | 9.4805e-07 prot_P53634 [extracellular] + pmet_HMR_5282 [lysosome] -> 158 ADP [lysosome] + 39 alanine [lysosome] + 34 arginine [lysosome] + asparagine [lysosome] + 11 aspartate [lysosome] + 2 cysteine [lysosome] + 40 glutamate [lysosome] + 32 glutamine [lysosome] + 18 glycine [lysosome] + 2 histidine [lysosome] + 2 isoleucine [lysosome] + 41 leucine [lysosome] + 13 lysine [lysosome] + 8 methionine [lysosome] + 4 phenylalanine [lysosome] + 158 Pi [lysosome] + 8 proline [lysosome] + 14 serine [lysosome] + 12 threonine [lysosome] + 8 tryptophan [lysosome] + 4 tyrosine [lysosome] + 24 valine [lysosome] | several | - | CTSC | -
(No6) | 8.8464e-06 prot_P07339 [extracellular] + pmet_HMR_5282 [lysosome] -> 158 ADP [lysosome] + 39 alanine [lysosome] + 34 arginine [lysosome] + asparagine [lysosome] + 11 aspartate [lysosome] + 2 cysteine [lysosome] + 40 glutamate [lysosome] + 32 glutamine [lysosome] + 18 glycine [lysosome] + 2 histidine [lysosome] + 2 isoleucine [lysosome] + 41 leucine [lysosome] + 13 lysine [lysosome] + 8 methionine [lysosome] + 4 phenylalanine [lysosome] + 158 Pi [lysosome] + 8 proline [lysosome] + 14 serine [lysosome] + 12 threonine [lysosome] + 8 tryptophan [lysosome] + 4 tyrosine [lysosome] + 24 valine [lysosome] | several | - | CTSD | -
(No7) | 5.5556e-06 prot_P07711 [extracellular] + pmet_HMR_5282 [lysosome] -> 158 ADP [lysosome] + 39 alanine [lysosome] + 34 arginine [lysosome] + asparagine [lysosome] + 11 aspartate [lysosome] + 2 cysteine [lysosome] + 40 glutamate [lysosome] + 32 glutamine [lysosome] + 18 glycine [lysosome] + 2 histidine [lysosome] + 2 isoleucine [lysosome] + 41 leucine [lysosome] + 13 lysine [lysosome] + 8 methionine [lysosome] + 4 phenylalanine [lysosome] + 158 Pi [lysosome] + 8 proline [lysosome] + 14 serine [lysosome] + 12 threonine [lysosome] + 8 tryptophan [lysosome] + 4 tyrosine [lysosome] + 24 valine [lysosome] | several | - | CTSL | -
(No8) | 1.7806e-06 prot_O60911 [extracellular] + pmet_HMR_5282 [lysosome] -> 158 ADP [lysosome] + 39 alanine [lysosome] + 34 arginine [lysosome] + asparagine [lysosome] + 11 aspartate [lysosome] + 2 cysteine [lysosome] + 40 glutamate [lysosome] + 32 glutamine [lysosome] + 18 glycine [lysosome] + 2 histidine [lysosome] + 2 isoleucine [lysosome] + 41 leucine [lysosome] + 13 lysine [lysosome] + 8 methionine [lysosome] + 4 phenylalanine [lysosome] + 158 Pi [lysosome] + 8 proline [lysosome] + 14 serine [lysosome] + 12 threonine [lysosome] + 8 tryptophan [lysosome] + 4 tyrosine [lysosome] + 24 valine [lysosome] | several | - | CTSV | -
(No9) | 6.3131e-06 prot_P25774 [extracellular] + pmet_HMR_5282 [lysosome] -> 158 ADP [lysosome] + 39 alanine [lysosome] + 34 arginine [lysosome] + asparagine [lysosome] + 11 aspartate [lysosome] + 2 cysteine [lysosome] + 40 glutamate [lysosome] + 32 glutamine [lysosome] + 18 glycine [lysosome] + 2 histidine [lysosome] + 2 isoleucine [lysosome] + 41 leucine [lysosome] + 13 lysine [lysosome] + 8 methionine [lysosome] + 4 phenylalanine [lysosome] + 158 Pi [lysosome] + 8 proline [lysosome] + 14 serine [lysosome] + 12 threonine [lysosome] + 8 tryptophan [lysosome] + 4 tyrosine [lysosome] + 24 valine [lysosome] | several | - | CTSS | -
(No10) | 7.6313e-07 prot_P07858 [extracellular] + pmet_HMR_5282 [lysosome] -> 158 ADP [lysosome] + 39 alanine [lysosome] + 34 arginine [lysosome] + asparagine [lysosome] + 11 aspartate [lysosome] + 2 cysteine [lysosome] + 40 glutamate [lysosome] + 32 glutamine [lysosome] + 18 glycine [lysosome] + 2 histidine [lysosome] + 2 isoleucine [lysosome] + 41 leucine [lysosome] + 13 lysine [lysosome] + 8 methionine [lysosome] + 4 phenylalanine [lysosome] + 158 Pi [lysosome] + 8 proline [lysosome] + 14 serine [lysosome] + 12 threonine [lysosome] + 8 tryptophan [lysosome] + 4 tyrosine [lysosome] + 24 valine [lysosome] | several | - | CTSB | -
(No11) | 6.6677e-06 prot_O14773 [extracellular] + pmet_HMR_5282 [lysosome] -> 158 ADP [lysosome] + 39 alanine [lysosome] + 34 arginine [lysosome] + asparagine [lysosome] + 11 aspartate [lysosome] + 2 cysteine [lysosome] + 40 glutamate [lysosome] + 32 glutamine [lysosome] + 18 glycine [lysosome] + 2 histidine [lysosome] + 2 isoleucine [lysosome] + 41 leucine [lysosome] + 13 lysine [lysosome] + 8 methionine [lysosome] + 4 phenylalanine [lysosome] + 158 Pi [lysosome] + 8 proline [lysosome] + 14 serine [lysosome] + 12 threonine [lysosome] + 8 tryptophan [lysosome] + 4 tyrosine [lysosome] + 24 valine [lysosome] | several | - | TPP1 | -
(No12) | 9.5785e-05 prot_Q9UBX1 [extracellular] + pmet_HMR_5282 [lysosome] -> 158 ADP [lysosome] + 39 alanine [lysosome] + 34 arginine [lysosome] + asparagine [lysosome] + 11 aspartate [lysosome] + 2 cysteine [lysosome] + 40 glutamate [lysosome] + 32 glutamine [lysosome] + 18 glycine [lysosome] + 2 histidine [lysosome] + 2 isoleucine [lysosome] + 41 leucine [lysosome] + 13 lysine [lysosome] + 8 methionine [lysosome] + 4 phenylalanine [lysosome] + 158 Pi [lysosome] + 8 proline [lysosome] + 14 serine [lysosome] + 12 threonine [lysosome] + 8 tryptophan [lysosome] + 4 tyrosine [lysosome] + 24 valine [lysosome] | several | - | CTSF | -
(No13) | 7.6313e-07 prot_P43234 [extracellular] + pmet_HMR_5282 [lysosome] -> 158 ADP [lysosome] + 39 alanine [lysosome] + 34 arginine [lysosome] + asparagine [lysosome] + 11 aspartate [lysosome] + 2 cysteine [lysosome] + 40 glutamate [lysosome] + 32 glutamine [lysosome] + 18 glycine [lysosome] + 2 histidine [lysosome] + 2 isoleucine [lysosome] + 41 leucine [lysosome] + 13 lysine [lysosome] + 8 methionine [lysosome] + 4 phenylalanine [lysosome] + 158 Pi [lysosome] + 8 proline [lysosome] + 14 serine [lysosome] + 12 threonine [lysosome] + 8 tryptophan [lysosome] + 4 tyrosine [lysosome] + 24 valine [lysosome] | several | - | CTSO | -
(arm) | apoA1 + 133 ATP + 133 H2O -> pmet_HMR_5284 | lysosome | - | CTSA or LGMN or CTSZ or CTSH or CTSC or CTSD or CTSL or CTSV or CTSS or CTSB or TPP1 or CTSF or CTSO | -
(No1) | 1.5632e-07 prot_P10619 [extracellular] + pmet_HMR_5284 [lysosome] -> 133 ADP [lysosome] + 23 alanine [lysosome] + 17 arginine [lysosome] + 5 asparagine [lysosome] + 16 aspartate [lysosome] + 30 glutamate [lysosome] + 19 glutamine [lysosome] + 11 glycine [lysosome] + 6 histidine [lysosome] + 41 leucine [lysosome] + 22 lysine [lysosome] + 4 methionine [lysosome] + 8 phenylalanine [lysosome] + 133 Pi [lysosome] + 10 proline [lysosome] + 16 serine [lysosome] + 12 threonine [lysosome] + 5 tryptophan [lysosome] + 7 tyrosine [lysosome] + 15 valine [lysosome] | several | - | CTSA | -
(No2) | 6.0386e-06 prot_Q99538 [extracellular] + pmet_HMR_5284 [lysosome] -> 133 ADP [lysosome] + 23 alanine [lysosome] + 17 arginine [lysosome] + 5 asparagine [lysosome] + 16 aspartate [lysosome] + 30 glutamate [lysosome] + 19 glutamine [lysosome] + 11 glycine [lysosome] + 6 histidine [lysosome] + 41 leucine [lysosome] + 22 lysine [lysosome] + 4 methionine [lysosome] + 8 phenylalanine [lysosome] + 133 Pi [lysosome] + 10 proline [lysosome] + 16 serine [lysosome] + 12 threonine [lysosome] + 5 tryptophan [lysosome] + 7 tyrosine [lysosome] + 15 valine [lysosome] | several | - | LGMN | -
(No3) | 4.5687e-05 prot_Q9UBR2 [extracellular] + pmet_HMR_5284 [lysosome] -> 133 ADP [lysosome] + 23 alanine [lysosome] + 17 arginine [lysosome] + 5 asparagine [lysosome] + 16 aspartate [lysosome] + 30 glutamate [lysosome] + 19 glutamine [lysosome] + 11 glycine [lysosome] + 6 histidine [lysosome] + 41 leucine [lysosome] + 22 lysine [lysosome] + 4 methionine [lysosome] + 8 phenylalanine [lysosome] + 133 Pi [lysosome] + 10 proline [lysosome] + 16 serine [lysosome] + 12 threonine [lysosome] + 5 tryptophan [lysosome] + 7 tyrosine [lysosome] + 15 valine [lysosome] | several | - | CTSZ | -
(No4) | 0.00010979 prot_P09668 [extracellular] + pmet_HMR_5284 [lysosome] -> 133 ADP [lysosome] + 23 alanine [lysosome] + 17 arginine [lysosome] + 5 asparagine [lysosome] + 16 aspartate [lysosome] + 30 glutamate [lysosome] + 19 glutamine [lysosome] + 11 glycine [lysosome] + 6 histidine [lysosome] + 41 leucine [lysosome] + 22 lysine [lysosome] + 4 methionine [lysosome] + 8 phenylalanine [lysosome] + 133 Pi [lysosome] + 10 proline [lysosome] + 16 serine [lysosome] + 12 threonine [lysosome] + 5 tryptophan [lysosome] + 7 tyrosine [lysosome] + 15 valine [lysosome] | several | - | CTSH | -
(No5) | 9.4805e-07 prot_P53634 [extracellular] + pmet_HMR_5284 [lysosome] -> 133 ADP [lysosome] + 23 alanine [lysosome] + 17 arginine [lysosome] + 5 asparagine [lysosome] + 16 aspartate [lysosome] + 30 glutamate [lysosome] + 19 glutamine [lysosome] + 11 glycine [lysosome] + 6 histidine [lysosome] + 41 leucine [lysosome] + 22 lysine [lysosome] + 4 methionine [lysosome] + 8 phenylalanine [lysosome] + 133 Pi [lysosome] + 10 proline [lysosome] + 16 serine [lysosome] + 12 threonine [lysosome] + 5 tryptophan [lysosome] + 7 tyrosine [lysosome] + 15 valine [lysosome] | several | - | CTSC | -
(No6) | 8.8464e-06 prot_P07339 [extracellular] + pmet_HMR_5284 [lysosome] -> 133 ADP [lysosome] + 23 alanine [lysosome] + 17 arginine [lysosome] + 5 asparagine [lysosome] + 16 aspartate [lysosome] + 30 glutamate [lysosome] + 19 glutamine [lysosome] + 11 glycine [lysosome] + 6 histidine [lysosome] + 41 leucine [lysosome] + 22 lysine [lysosome] + 4 methionine [lysosome] + 8 phenylalanine [lysosome] + 133 Pi [lysosome] + 10 proline [lysosome] + 16 serine [lysosome] + 12 threonine [lysosome] + 5 tryptophan [lysosome] + 7 tyrosine [lysosome] + 15 valine [lysosome] | several | - | CTSD | -
(No7) | 5.5556e-06 prot_P07711 [extracellular] + pmet_HMR_5284 [lysosome] -> 133 ADP [lysosome] + 23 alanine [lysosome] + 17 arginine [lysosome] + 5 asparagine [lysosome] + 16 aspartate [lysosome] + 30 glutamate [lysosome] + 19 glutamine [lysosome] + 11 glycine [lysosome] + 6 histidine [lysosome] + 41 leucine [lysosome] + 22 lysine [lysosome] + 4 methionine [lysosome] + 8 phenylalanine [lysosome] + 133 Pi [lysosome] + 10 proline [lysosome] + 16 serine [lysosome] + 12 threonine [lysosome] + 5 tryptophan [lysosome] + 7 tyrosine [lysosome] + 15 valine [lysosome] | several | - | CTSL | -
(No8) | 1.7806e-06 prot_O60911 [extracellular] + pmet_HMR_5284 [lysosome] -> 133 ADP [lysosome] + 23 alanine [lysosome] + 17 arginine [lysosome] + 5 asparagine [lysosome] + 16 aspartate [lysosome] + 30 glutamate [lysosome] + 19 glutamine [lysosome] + 11 glycine [lysosome] + 6 histidine [lysosome] + 41 leucine [lysosome] + 22 lysine [lysosome] + 4 methionine [lysosome] + 8 phenylalanine [lysosome] + 133 Pi [lysosome] + 10 proline [lysosome] + 16 serine [lysosome] + 12 threonine [lysosome] + 5 tryptophan [lysosome] + 7 tyrosine [lysosome] + 15 valine [lysosome] | several | - | CTSV | -
(No9) | 6.3131e-06 prot_P25774 [extracellular] + pmet_HMR_5284 [lysosome] -> 133 ADP [lysosome] + 23 alanine [lysosome] + 17 arginine [lysosome] + 5 asparagine [lysosome] + 16 aspartate [lysosome] + 30 glutamate [lysosome] + 19 glutamine [lysosome] + 11 glycine [lysosome] + 6 histidine [lysosome] + 41 leucine [lysosome] + 22 lysine [lysosome] + 4 methionine [lysosome] + 8 phenylalanine [lysosome] + 133 Pi [lysosome] + 10 proline [lysosome] + 16 serine [lysosome] + 12 threonine [lysosome] + 5 tryptophan [lysosome] + 7 tyrosine [lysosome] + 15 valine [lysosome] | several | - | CTSS | -
(No10) | 7.6313e-07 prot_P07858 [extracellular] + pmet_HMR_5284 [lysosome] -> 133 ADP [lysosome] + 23 alanine [lysosome] + 17 arginine [lysosome] + 5 asparagine [lysosome] + 16 aspartate [lysosome] + 30 glutamate [lysosome] + 19 glutamine [lysosome] + 11 glycine [lysosome] + 6 histidine [lysosome] + 41 leucine [lysosome] + 22 lysine [lysosome] + 4 methionine [lysosome] + 8 phenylalanine [lysosome] + 133 Pi [lysosome] + 10 proline [lysosome] + 16 serine [lysosome] + 12 threonine [lysosome] + 5 tryptophan [lysosome] + 7 tyrosine [lysosome] + 15 valine [lysosome] | several | - | CTSB | -
(No11) | 6.6677e-06 prot_O14773 [extracellular] + pmet_HMR_5284 [lysosome] -> 133 ADP [lysosome] + 23 alanine [lysosome] + 17 arginine [lysosome] + 5 asparagine [lysosome] + 16 aspartate [lysosome] + 30 glutamate [lysosome] + 19 glutamine [lysosome] + 11 glycine [lysosome] + 6 histidine [lysosome] + 41 leucine [lysosome] + 22 lysine [lysosome] + 4 methionine [lysosome] + 8 phenylalanine [lysosome] + 133 Pi [lysosome] + 10 proline [lysosome] + 16 serine [lysosome] + 12 threonine [lysosome] + 5 tryptophan [lysosome] + 7 tyrosine [lysosome] + 15 valine [lysosome] | several | - | TPP1 | -
(No12) | 9.5785e-05 prot_Q9UBX1 [extracellular] + pmet_HMR_5284 [lysosome] -> 133 ADP [lysosome] + 23 alanine [lysosome] + 17 arginine [lysosome] + 5 asparagine [lysosome] + 16 aspartate [lysosome] + 30 glutamate [lysosome] + 19 glutamine [lysosome] + 11 glycine [lysosome] + 6 histidine [lysosome] + 41 leucine [lysosome] + 22 lysine [lysosome] + 4 methionine [lysosome] + 8 phenylalanine [lysosome] + 133 Pi [lysosome] + 10 proline [lysosome] + 16 serine [lysosome] + 12 threonine [lysosome] + 5 tryptophan [lysosome] + 7 tyrosine [lysosome] + 15 valine [lysosome] | several | - | CTSF | -
(No13) | 7.6313e-07 prot_P43234 [extracellular] + pmet_HMR_5284 [lysosome] -> 133 ADP [lysosome] + 23 alanine [lysosome] + 17 arginine [lysosome] + 5 asparagine [lysosome] + 16 aspartate [lysosome] + 30 glutamate [lysosome] + 19 glutamine [lysosome] + 11 glycine [lysosome] + 6 histidine [lysosome] + 41 leucine [lysosome] + 22 lysine [lysosome] + 4 methionine [lysosome] + 8 phenylalanine [lysosome] + 133 Pi [lysosome] + 10 proline [lysosome] + 16 serine [lysosome] + 12 threonine [lysosome] + 5 tryptophan [lysosome] + 7 tyrosine [lysosome] + 15 valine [lysosome] | several | - | CTSO | -
(arm) | 175 ATP + glycogenin + 175 H2O -> pmet_HMR_5288 | cytosol | - | HACD1 or HACD2 | -
(No1) | pmet_HMR_5288 [cytosol] + 6.6138e-11 prot_B0YJ81 [extracellular] -> 175 ADP [cytosol] + 22 alanine [cytosol] + 12 arginine [cytosol] + 12 asparagine [cytosol] + 26 aspartate [cytosol] + 6 cysteine [cytosol] + 15 glutamate [cytosol] + 14 glutamine [cytosol] + 18 glycine [cytosol] + 9 histidine [cytosol] + 12 isoleucine [cytosol] + 39 leucine [cytosol] + 18 lysine [cytosol] + 8 methionine [cytosol] + 20 phenylalanine [cytosol] + 175 Pi [cytosol] + 15 proline [cytosol] + 31 serine [cytosol] + 25 threonine [cytosol] + 7 tryptophan [cytosol] + 13 tyrosine [cytosol] + 28 valine [cytosol] | several | - | HACD1 | -
(No2) | pmet_HMR_5288 [cytosol] + 6.6138e-11 prot_Q6Y1H2 [extracellular] -> 175 ADP [cytosol] + 22 alanine [cytosol] + 12 arginine [cytosol] + 12 asparagine [cytosol] + 26 aspartate [cytosol] + 6 cysteine [cytosol] + 15 glutamate [cytosol] + 14 glutamine [cytosol] + 18 glycine [cytosol] + 9 histidine [cytosol] + 12 isoleucine [cytosol] + 39 leucine [cytosol] + 18 lysine [cytosol] + 8 methionine [cytosol] + 20 phenylalanine [cytosol] + 175 Pi [cytosol] + 15 proline [cytosol] + 31 serine [cytosol] + 25 threonine [cytosol] + 7 tryptophan [cytosol] + 13 tyrosine [cytosol] + 28 valine [cytosol] | several | - | HACD2 | -

Subsystem: Protein degradation